Cardiolipin Biosynthesis CL(12:0/14:0/18:1(9Z)/18:1(11Z)) (SMP0005489, PW006287)

Organism: Saccharomyces cerevisiae
Category: Metabolite Pathway / Metabolic

Description:
The biosynthesis of cardiolipin (CL) begins in the endoplasmic reticulum. Glycerone phosphate interacts with an NADPH resulting in the release of NADP and glycerol 3-phosphate. Glycerol 3-phosphate reacts with glycerol-3-phosphate O-acyltransferase resulting in the release of 1-acyl-sn-glycerol 3-phosphate (lysophosphatidic acid or LysoPA). The resulting compound reacts with an acyl-CoA via lysophosphatidate acyltransferase, resulting in the release of a phosphatidic acid (PA or 1,2-diacyl-sn-glycerol 3-phosphate). Phosphatidic acid is transported to the mitochondrial outer membrane. Once in, it gets transported into the mitochondrial inner membrane. The phosphatidic acid reacts with cytidine triphosphate through a phosphatidate cytidyltransferase resulting in the release of a CDP-diacylglycerol (CDP-DG). The resulting compound reacts with a glycerol 3-phosphate through a CDP-diacylglycerol-glycerol-3-phosphate 3-phosphatidyltransferase resulting in the release of cytidine monophosphate and phosphatidylglycerophosphate (PGP). PGP reacts with phosphatidylglycerophosphatase GEP4 resulting in the release of phosphatidylglycerol (PG). PG reacts with a CDP-DG through a cardiolipin synthase resulting in the release of CL and cytidine monophosphate. Cardiolipin remodelling begins with the removal of an acyl chain to form 1-monolysocardiolipin (1-MLCL) via the lipase Cld1p. This is followed by the enzyme Taz1p transferring an acyl chain from a phospholipid (e.g. phosphatidylcholine) to reform cardiolipin.

Steps:
1. Hydrogen Ion + Glycerone phosphate + NADPH => NADP + Glycerol 3-phosphate
2. (2E)-Hexadecenoyl-CoA + Glycerol 3-phosphate => Coenzyme A + 1-palmitoylglycerol 3-phosphate; catalysed by Glycerol-3-phosphate O-acyltransferase (GPT2, SCT1)
3. Palmityl-CoA + 1-palmitoylglycerol 3-phosphate => Coenzyme A + PA(12:0/14:0); catalysed by oleoyl-CoA: lysophosphatidate acyltransferase (LOA1, ALE1, TGL4, SLC1, TGL5)
4. Transport: PA(12:0/14:0) [Mitochondrial Outer Membrane] => PA(12:0/14:0) [Inner Membrane]; transporter: Ups1/Mdm35p heterodimer (UPS1, MDM35)
5. Transport: PA(12:0/14:0) [Endoplasmic Reticulum] => PA(12:0/14:0) [Mitochondrial Outer Membrane]; transporter: ERMES COMPLEX (MMM1, MDM12, MDM10, MDM34)
6. Cytidine triphosphate + Hydrogen Ion + PA(12:0/14:0) => CDP-DG(12:0/14:0) + Pyrophosphate; catalysed by Phosphatidate cytidylyltransferase (CDS1, TAM41); EC 2.7.7.41
7. CDP-DG(12:0/14:0) + Glycerol 3-phosphate => Cytidine monophosphate + PGP(16:0/16:0) + Hydrogen Ion; catalysed by CDP-diacylglycerol--glycerol-3-phosphate 3-phosphatidyltransferase (PGS1); EC 2.7.8.5
8. Water + PGP(16:0/16:0) => PG(16:0/16:0) + Phosphate; catalysed by Phosphatidylglycerophosphatase GEP4, mitochondrial (GEP4); EC 3.1.3.27
9. CDP-DG(18:1(9Z)/18:1(11Z)) + PG(16:0/16:0) => Cytidine monophosphate + Hydrogen Ion + CL(12:0/14:0/18:1(9Z)/18:1(11Z)); catalysed by Cardiolipin synthase (CMP-forming) (CRD1); EC 2.7.8.41
10. CL(12:0/14:0/18:1(9Z)/18:1(11Z)) => CL(12:0/14:0/18:1(9Z)/18:1(11Z)) (the change is not specified)
11. CL(12:0/14:0/18:1(9Z)/18:1(11Z)) => 1-MLCL(0:0/12:0/14:0/18:1(9Z)); catalysed by lipase Cldp1 (CENPK1137D_3078)
12. 1-MLCL(0:0/12:0/14:0/18:1(9Z)) => 2-MLCL(12:0/14:0/18:1(9Z)/0:0)
13. 2-MLCL(12:0/14:0/18:1(9Z)/0:0) => 2-MLCL(12:0/14:0/18:1(9Z)/0:0) (the change is not specified)
14. 2-MLCL(12:0/14:0/18:1(9Z)/0:0) => CL(12:0/14:0/18:1(9Z)/18:1(11Z)); catalysed by transacylase Taz1p (CENPK1137D_1833)

Proteins:
Glycerol-3-phosphate O-acyltransferase 2 (GPT2, P36148); Glycerol-3-phosphate O-acyltransferase 1 (SCT1, P32784); acyl-CoA:lyso-phospholipid acyltransferase (ALE1, Q08548); Probable 1-acyl-sn-glycerol-3-phosphate acyltransferase (SLC1, P33333); Lipase 4 (TGL4, P36165); Lysophosphatidic acid:oleoyl-CoA acyltransferase 1 (LOA1, Q06508); Lipase 5 (TGL5, Q12043); CDP-diacylglycerol--glycerol-3-phosphate 3-phosphatidyltransferase (PGS1, P25578); Phosphatidate cytidylyltransferase, mitochondrial (TAM41, P53230); Phosphatidylglycerophosphatase GEP4, mitochondrial (GEP4, P38812); Protein UPS1, mitochondrial (UPS1, Q05776); Mitochondrial distribution and morphology protein 34 (MDM34, P53083); Phosphatidate cytidylyltransferase (CDS1, P38221); Mitochondrial distribution and morphology protein 35 (MDM35, O60200); Maintenance of mitochondrial morphology protein 1 (MMM1, P41800); Mitochondrial distribution and morphology protein 10 (MDM10, P18409); Mitochondrial distribution and morphology protein 12 (MDM12, Q92328); Cardiolipin synthase (CMP-forming) (CRD1, Q07560); lipase Cldp1 (CENPK1137D_3078, N1P9W4); transacylase Taz1p (CENPK1137D_1833, N1NWI7)

Metabolites:
(2E)-Hexadecenoyl-CoA; 1-MLCL(0:0/12:0/14:0/18:1(9Z)); 1-palmitoylglycerol 3-phosphate; 2-MLCL(12:0/14:0/18:1(9Z)/0:0); CDP-DG(12:0/14:0); CDP-DG(18:1(9Z)/18:1(11Z)); CL(12:0/14:0/18:1(9Z)/18:1(11Z)); Coenzyme A; Cytidine monophosphate; Cytidine triphosphate; Glycerol 3-phosphate; Glycerone phosphate; Hydrogen Ion; NADP; NADPH; PA(12:0/14:0); PG(16:0/16:0); PGP(16:0/16:0); Palmityl-CoA; Phosphate; Pyrophosphate; Water

References:
PMID 8196651, PMID 7961476, PMID 15210723, PMID 7476212, PMID 8789261, PMID 9169874, PMID 11544256, PMID 8196765, PMID 24374639, PMID 7608137, PMID 1332308, PMID 8972579, PMID 8203164